A KEGG organism pathway
Organism: Francisella hispaniensis FSC454 (Prokaryotes > Bacteria > other Gammaproteobacteria > Francisella)
Genes are placed on KEGG's reference pathway by orthology. The organism may not use every step.

Reactions
- L-Alanine <=> D-Alanine (R00401, EC 5.1.1.1). Catalysed by alanine racemase: FSC454_04670.
- D-Alanine => D-Alanyl-D-alanine. ATP + 2 D-Alanine <=> ADP + Orthophosphate + D-Alanyl-D-alanine (R01150, EC 6.3.2.4). Catalysed by D-alanine-D-alanine ligase: FSC454_00725.
- D-Glutamine => D-Glutamate. D-Glutamine + H2O <=> D-Glutamate + Ammonia (R01579, EC 3.5.1.2). Catalysed by glutaminase: FSC454_00775.
- D-Glutamate => UDP-N-acetylmuramoyl-L-alanyl-D-glutamate. ATP + UDP-N-acetylmuramoyl-L-alanine + D-Glutamate <=> ADP + Orthophosphate + UDP-N-acetylmuramoyl-L-alanyl-D-glutamate (R02783, EC 6.3.2.9). Catalysed by UDP-N-acetylmuramoylalanine--D-glutamate ligase: FSC454_03950.
- N-Acetyl-D-glutamate <=> N-Acetyl-L-glutamate (R13097, EC 5.1.1.25). Catalysed by L-Ala-D/L-Glu epimerase / N-acetyl-D-glutamate racemase: FSC454_06540.
- L-Glutamate <=> D-Glutamate (R00260, EC 5.1.1.3). Catalysed by glutamate racemase: FSC454_04205.
- meso-2,6-Diaminoheptanedioate => L-Lysine. meso-2,6-Diaminoheptanedioate <=> L-Lysine + CO2 (R00451, EC 4.1.1.20). Catalysed by diaminopimelate decarboxylase: FSC454_07885, FSC454_08735, FSC454_08960.

The pathway described above: D-Amino acid metabolism - Francisella hispaniensis FSC454
KEGG pathway fhi00470
Class: Metabolism > Metabolism of other amino acids
